Lactobacillus delbrueckii subsp. jakobsenii ZN7a-9 = DSM 26046 (Tjmoutinho/Lactobacillus): Fatty acid elongation
Organism: Lactobacillus delbrueckii subsp. jakobsenii
6 reactions and 1 gene.
The model file names no subsystems; reactions are grouped by the subsystem or pathway that their identifiers have in BiGG, VMH, KEGG or MetaCyc, so a group may be only a fragment of its pathway.

1. Hexanoyl-CoA:acetyl-CoA C-acyltransferase (rxn03248_c), EC 2.3.1.16
   Acetyl-CoA + Hexanoyl-CoA ⇌ CoA + 3-Oxooctanoyl-CoA  (cytosol)
   Genes: 1217420_._6_._peg_._1150

2. Octanoyl-CoA:acetyl-CoA C-acyltransferase (rxn02680_c), EC 2.3.1.16
   Acetyl-CoA + Octanoyl-CoA ⇌ CoA + 3-Oxodecanoyl-CoA  (cytosol)
   Genes: 1217420_._6_._peg_._1150

3. myristoyl-CoA:acetylCoA C-myristoyltransferase (rxn02804_c), EC 2.3.1.155, 2.3.1.16
   Acetyl-CoA + Myristoyl-CoA ⇌ CoA + 3-Oxopalmitoyl-CoA  (cytosol)
   Genes: 1217420_._6_._peg_._1150

4. Decanoyl-CoA:acetyl-CoA C-acyltransferase (rxn03243_c), EC 2.3.1.16
   Acetyl-CoA + Decanoyl-CoA ⇌ CoA + 3-Oxododecanoyl-CoA  (cytosol)
   Genes: 1217420_._6_._peg_._1150

5. butanoyl-CoA:acetyl-CoA C-butanoyltransferase (rxn00874_c), EC 2.3.1.16, 2.3.1.9
   Acetyl-CoA + Butyryl-CoA ⇌ CoA + 3-Oxohexanoyl-CoA  (cytosol)
   Genes: 1217420_._6_._peg_._1150 or 1217420_._6_._peg_._1150

6. Lauroyl-CoA:acetyl-CoA C-acyltransferase (rxn06510_c), EC 2.3.1.16
   Acetyl-CoA + Lauroyl-CoA ⇌ CoA + 3-Oxotetradecanoyl-CoA  (cytosol)
   Genes: 1217420_._6_._peg_._1150